One carbon pool by folate in an organism or community that the file does not name
Subsystem of SRR9205777.asm1 (Gibbons-Lab/2021_microbiome_course_data), a genome-scale metabolic model of an organism or community that the file does not name. It holds 3 reactions and 4 genes.
The model file names no subsystems; reactions are grouped by the subsystem or pathway that their identifiers have in BiGG, VMH, KEGG or MetaCyc, so a group may be only a fragment of its pathway.

1. Dihydrofolate reductase (NAD+) (DHFR2i), EC 1.5.1.3
   7,8-Dihydrofolate + H+ + NADH => NAD+ + 5,6,7,8-Tetrahydrofolate  (cytosol)
   Genes: k141_35_35
   KEGG R00936; MetaNetX MNXR97402

2. Glycine cleavage complex (GCCb), EC 2.1.2.10
   S Aminomethyldihydrolipoylprotein CH6NS2X + 5,6,7,8-Tetrahydrofolate => Dihydrolipolprotein H2S2X + 5,10-Methylenetetrahydrofolate + Ammonium  (cytosol)
   Genes: k141_14_54 or (k141_14_54 and k141_66_53)
   KEGG R04125; MetaNetX MNXR100068

3. FGFT_1
   N1-(5-Phospho-D-ribosyl)glycinamide + H2O + 5,10-Methenyltetrahydrofolate => N2-Formyl-N1-(5-phospho-D-ribosyl)glycinamide + 2 H+ + 5,6,7,8-Tetrahydrofolate  (cytosol)
   Genes: k141_17_64

Genes: k141_35_35, k141_17_64, k141_14_54, k141_66_53